AUG15_reduced_model_CF_ZeLa_P6_Bio144 (LewisLabUCSD/iCHO3K): GLYCINE, SERINE, ALANINE AND THREONINE METABOLISM
Organism: an organism or community that the file does not name
16 reactions and 21 genes.

1. Aldose reductase, EC 1.2.1.19, 1.2.1.23, 1.2.1.49
   h2o + NADP+ + methylglyoxal => 2 H+ + NADPH + pyruvate  (cytosol)
   Genes: Akr1b1

2. L-Serine:pyruvate aminotransferase Glycine, serine and threonine metabolism EC:2.6.1.51
   pyruvate + l-serine => l-alanine + hydroxypyruvate  (cytosol)
   Genes: Agxt

3. p-cumic alcohol:NAD+ oxidoreductase Glycine, serine and threonine metabolism EC:1.2.1.8
   h2o + NAD+ + betaine aldehyde <=> 2 H+ + NADH + glycine betaine  (cytosol)
   Genes: Aldh7a1 or Aldh9a1

4. p-Cumic alcohol:NADP+ oxidoreductase Glycine, serine and threonine metabolism EC:1.2.1.8
   h2o + NADP+ + betaine aldehyde <=> 2 H+ + NADPH + glycine betaine  (cytosol)
   Genes: Aldh7a1

5. glycine hydroxymethyltransferase, reversible, mitochondrial, EC 2.1.2.1
   5,6,7,8-tetrahydrofolate + l-serine <=> glycine + h2o + 5,10-methylenetetrahydrofolate  (mitochondrion)
   Genes: Shmt2 or Shmt1

6. 5-aminolevulinate synthase, EC 2.3.1.37
   glycine + H+ + succinyl-coa => CoA + co2 + 5-amino-4-oxopentanoate  (mitochondrion)
   Genes: Alas2 or Alas1

7. glycine-cleavage complex (lipoylprotein), mitochondrial, EC 1.4.4.2
   glycine + H+ + lipoylprotein s2x <=> co2 + s aminomethyldihydrolipoylprotein ch6ns2x  (mitochondrion)
   Genes: Gldc and (Gcsh or LOC100756550)

8. glycine-cleavage complex (lipoylprotein) irreversible, mitochondrial, EC 2.1.2.10
   5,6,7,8-tetrahydrofolate + s aminomethyldihydrolipoylprotein ch6ns2x => ammonium + 5,10-methylenetetrahydrofolate + dihydrolipolprotein h2s2x  (mitochondrion)
   Genes: Amt and (Gcsh or LOC100756550)

9. glycine-cleavage complex (lipoylprotein), mitochondrial, EC 1.8.1.4
   NAD+ + dihydrolipolprotein h2s2x <=> H+ + NADH + lipoylprotein s2x  (mitochondrion)
   Genes: Dld or LOC100774281

10. Glycolate:Oxygen 2-Oxidoreductase
   o2 + glycolate c2h3o3 => hydrogen peroxide + glyoxylate  (cytosol)
   Genes: Hao1 or Hao2

11. phosphoglycerate dehydrogenase, EC 1.1.1.95
   NAD+ + 3-phospho-d-glycerate => H+ + NADH + 3-phosphohydroxypyruvate  (cytosol)
   Genes: Phgdh

12. phosphoserine transaminase, EC 2.6.1.52
   l-glutamate(1-) + 3-phosphohydroxypyruvate => 2-oxoglutarate + o-phospho-l-serine  (cytosol)
   Genes: Psat1

13. phosphoserine phosphatase (L-serine), EC 3.1.3.3
   h2o + o-phospho-l-serine => phosphate + l-serine  (cytosol)
   Genes: Psph

14. glycine hydroxymethyltransferase, reversible, EC 2.1.2.1
   l-serine + 5,6,7,8-tetrahydrofolate <=> h2o + glycine + 5,10-methylenetetrahydrofolate  (cytosol)
   Genes: Shmt1

15. L-threonine deaminase, EC 4.3.1.19
   l-threonine => ammonium + 2-oxobutanoate  (cytosol)
   Genes: Sds or Sdsl

16. dihydrolipoamide dehydrogenase, EC 1.8.1, 1.8.1.4
   NAD+ + dihydrolipoamide c8h17nos2 <=> H+ + NADH + lipoamide c8h15nos2  (mitochondrion)
   Genes: Dld and (Gcsh or LOC100756550)

Genes: Alas2, Alas1, Akr1b1, Aldh7a1, Aldh9a1, Gldc, Gcsh, LOC100756550, Amt, Dld, LOC100774281, Shmt1, Shmt2, Hao1, Hao2, Phgdh, Psat1, Psph, Agxt, Sds, Sdsl